One subsystem of The Consensus Genome-Scale Metabolic Model of Yeast (vttresearch/Comp2GPR), a genome-scale metabolic model of Saccharomyces cerevisiae S288C: 16 reactions and 15 genes.

reaction | equation | compartment | EC | gene rule | PMID
3,4-dihydroxy-2-butanone-4-phosphate synthase | D-ribulose 5-phosphate → 2-hydroxy-3-oxobutyl phosphate + formate + H+ | cytoplasm | 4.1.99.12 | RIB3 | 12595523
riboflavin synthase | 2-hydroxy-3-oxobutyl phosphate + 5-amino-6-(D-ribitylamino)uracil → 6,7-dimethyl-8-(1-D-ribityl)lumazine + H+ + 2 H2O + phosphate | cytoplasm | 2.5.1.78 | RIB4 | -
riboflavin synthase | 2 6,7-dimethyl-8-(1-D-ribityl)lumazine + H+ → 5-amino-6-(D-ribitylamino)uracil + riboflavin | cytoplasm | 2.5.1.9 | RIB5 | -
riboflavin kinase | ATP + riboflavin → ADP + FMN + H+ | cytoplasm | 2.7.1.26 | FMN1 | -
FMN adenylyltransferase | ATP + FMN + H+ → diphosphate + FAD | cytoplasm | 2.7.7.2 | FAD1 | -
FMN reductase | FMN + 2 H+ + NADH → FMNH2 + NAD | cytoplasm | 1.5.1.39 | LOT6 | 15184374
FMN reductase | FMN + 2 H+ + NADPH → FMNH2 + NADP(+) | cytoplasm | 1.5.1.39 | LOT6 | 15184374
riboflavin-5-phosphate phosphohydrolase | FMN + H2O ⇌ phosphate + riboflavin | cytoplasm | 3.1.3.2 | DIA3 | -
acid phosphatase (secreted) | FMN + H2O → phosphate + riboflavin | extracellular | 3.1.3.2 | PHO5 or PHO11 or PHO3 or PHO12 | 13405892
GTP cyclohydrolase II | GTP + 3 H2O → 2,5-diamino-4-hydroxy-6-(5-phosphoribosylamino)pyrimidine + diphosphate + formate + 2 H+ | cytoplasm | 3.5.4.25 | RIB1 | -
2,5-diamino-6-ribosylamino-4(3H)-pyrimidinone 5'-phosphate reductase (NADPH) | 2,5-diamino-4-hydroxy-6-(5-phosphoribosylamino)pyrimidine + H+ + NADPH → 2,5-diamino-6-(5-phosphono)ribitylamino-4(3H)-pyrimidinone + NADP(+) | cytoplasm | 1.1.1.302 | RIB7 | 9068650
2,5-diamino-6-ribitylamino-4(3H)-pyrimidinone 5'-phosphate deaminase | 2,5-diamino-6-(5-phosphono)ribitylamino-4(3H)-pyrimidinone + H+ + H2O → 5-amino-6-(5-phosphoribitylamino)uracil + ammonium | cytoplasm | 3.5.4.26, 5.4.99.28 | RIB2 | 9068650
pyrimidine phosphatase | 5-amino-6-(5-phosphoribitylamino)uracil + H2O → 5-amino-6-(D-ribitylamino)uracil + phosphate | cytoplasm | - | - | -
riboflavin kinase | ATP + riboflavin → ADP + FMN + H+ | mitochondrion | 2.7.1.26 | FMN1 | -
FMN adenylyltransferase | ATP + FMN + H+ → diphosphate + FAD | mitochondrion | - | FAD1 | -
flavin prenyltransferase | dimethylallyl phosphate + FMNH2 ⇌ phosphate + prenylated FMNH2 | mitochondrion | 2.5.1.129 | PAD1 | -

Genes: RIB2, RIB7, RIB3, PHO5, PHO11, PHO3, PHO12, FAD1, LOT6, RIB1, FMN1, RIB4, RIB5, DIA3, PAD1

Subsystem: Riboflavin metabolism